Pseudomonas_aeruginosa_W16407_SEED_model (liaochen1988/Source_code_for_Pseudomonas_Metabolomics_Paper): Lysine biosynthesis
Organism: Pseudomonas aeruginosa
8 reactions and 4 genes.
The model file names no subsystems; reactions are grouped by the subsystem or pathway that their identifiers have in BiGG, VMH, KEGG or MetaCyc, so a group may be only a fragment of its pathway.

reaction | equation | compartment | EC | gene rule | PMID
rxn03012_c0: rxn03012 | L-2-Amino-6-oxopimelate → H2O + H+ + tetrahydrodipicolinate | cytosol_0 | 3.5.99.- | unknown gene | -
rxn03031_c0: Succinyl CoA 2 3 4 5 tetrahydropyridine 2 6 dicarboxylate N succinyltransferase | CoA + N-Succinyl-L-2-amino-6-oxopimelate → H2O + Succinyl-CoA + tetrahydrodipicolinate | cytosol_0 | 2.3.1.117 | fig|287.6633.peg.1420 or fig|287.6633.peg.1420 | -
rxn01973_c0: N-Succinyl-LL-2,6-diaminoheptanedioate amidohydrolase | H2O + N-Succinyl-L-2,6-diaminopimelate ⇌ Succinate + LL-2,6-Diaminopimelate | cytosol_0 | 3.5.1.18 | fig|287.6633.peg.4445 | -
rxn01974_c0: LL-2,6-Diaminoheptanedioate 2-epimerase | LL-2,6-Diaminopimelate ⇌ meso-2,6-Diaminopimelate | cytosol_0 | 5.1.1.7 | fig|287.6633.peg.6128 | -
rxn00313_c0: meso 2 6 diaminoheptanedioate carboxy lyase L lysine forming | H+ + meso-2,6-Diaminopimelate ⇌ CO2 + L-Lysine | cytosol_0 | 4.1.1.20 | fig|287.6633.peg.6127 | -
rxn02011_c0: UDP N acetylmuramoyl L alanyl D glutamate L meso 2 6 diaminoheptanedioate gamma ligase ADP forming | ATP + meso-2,6-Diaminopimelate + UDP-N-acetylmuramoyl-L-alanyl-D-glutamate → UDP-N-acetylmuramoyl-L-alanyl-D-gamma-glutamyl-meso-2-6-diaminopimelate + Phosphate + ADP + H+ | cytosol_0 | 6.3.2.13 | unknown gene | -
rxn03164_c0: UDP N acetylmuramoyl L alanyl D glutamyl meso 2 6 diaminoheptanedioate D alanyl D alanine ligaseADP forming | Ala-Ala + ATP + UDP-N-acetylmuramoyl-L-alanyl-D-gamma-glutamyl-meso-2-6-diaminopimelate → H+ + Phosphate + UDP-N-acetylmuramoyl-L-alanyl-D-glutamyl-6-carboxy-L-lysyl-D-alanyl- D-alanine + ADP | cytosol_0 | 6.3.2.10, 6.3.2.15 | unknown gene | -
rxn01423_c0: L-2-Aminoadipate:2-oxoglutarate aminotransferase | 2-Oxoadipate + L-Glutamate → L-2-Aminoadipate + 2-Oxoglutarate | cytosol_0 | 2.6.1.39 | unknown gene | -